One subsystem of ModelinRefCondition (SystemsBioinformatics/cbmpy), a genome-scale metabolic model of Synechocystis sp. PCC 6803: 36 reactions and 32 genes.

1. L-hydroxyproline reductase (NADP), EC 1.5.1.2
   2 H+ + Nicotinamide adenine dinucleotide phosphate - reduced + L-1-Pyrroline-3-hydroxy-5-carboxylate <-> Nicotinamide adenine dinucleotide phosphate + trans-4-Hydroxy-L-proline  (cytosol)
   Genes: slr0661

2. L-hydroxyproline reductase (NAD), EC 1.5.1.2
   2 H+ + Nicotinamide adenine dinucleotide - reduced + L-1-Pyrroline-3-hydroxy-5-carboxylate <-> Nicotinamide adenine dinucleotide + trans-4-Hydroxy-L-proline  (cytosol)
   Genes: slr0661

3. L-Proline,2-oxoglutarate:oxygen oxidoreductase (4-hydroxylating) (ER), EC 1.14.11, 1.14.11.2
   O2 + L-Proline + 2-Oxoglutarate <-> Succinate + CO2 + trans-4-Hydroxy-L-proline  (cytosol)
   Genes: (sll0428) or (sll0191)

4. Seryl-tRNA synthetase, EC 6.1.1.11
   ATP + L-Serine + tRNA(Ser) -> Diphosphate + AMP + L-Seryl-tRNA(Ser)  (cytosol)
   Genes: slr1703

5. amidase, EC 3.5.1.4
   H2O + 4-Guanidinobutanamide -> Ammonium + 4-Guanidinobutanoate  (cytosol)
   Genes: sll0828

6. 4 Guanidinobutanoate, EC 1.2.1.54
   4-Guanidinobutanal + Nicotinamide adenine dinucleotide + H2O <-> 4-Guanidinobutanoate + Nicotinamide adenine dinucleotide - reduced + H+  (cytosol)

7. 4-Guanidinobutanoate amidinohydrolase, EC 3.5.3.7
   4-Guanidinobutanoate + H2O -> 4-Aminobutanoate + Urea  (cytosol)
   Genes: (sll1077) or (sll0228)

8. adenosylmethionine decarboxylase, EC 4.1.1.50
   H+ + S-Adenosyl-L-methionine -> CO2 + S-Adenosylmethioninamine  (cytosol)

9. spermidine synthase, EC 2.5.1.16
   Putrescine + S-Adenosylmethioninamine -> H+ + 5-Methylthioadenosine + Spermidine  (cytosol)

10. homoserine kinase, EC 2.7.1.39
   ATP + L-Homoserine -> ADP + H+ + O-Phospho-L-homoserine  (cytosol)
   Genes: sll1760

11. threonine synthase, EC 4.2.3.1
   H2O + O-Phospho-L-homoserine -> Phosphate + L-Threonine  (cytosol)
   Genes: (sll1172) or (sll1688)

12. Threonyl-tRNA synthetase, EC 6.1.1.3
   ATP + L-Threonine + tRNA(Thr) -> Diphosphate + AMP + L-Threonyl-tRNA(Thr)  (cytosol)
   Genes: sll0078

13. L-threonine deaminase, EC 4.3.1.19
   L-Threonine -> Ammonium + 2-Oxobutanoate  (cytosol)
   Genes: slr2072

14. Arginyl-tRNA synthetase, EC 6.1.1.19
   ATP + L-Arginine + tRNA(Arg) -> Diphosphate + AMP + L-Arginyl-tRNA(Arg)  (cytosol)
   Genes: sll0502

15. arginine decarboxylase, EC 4.1.1.19
   H+ + L-Arginine -> CO2 + Agmatine  (cytosol)
   Genes: (slr0662) or (slr1312)

16. agmatinase, EC 3.5.3.11
   H2O + Agmatine -> Putrescine + Urea  (cytosol)
   Genes: (sll1077) or (sll0228)

17. ARGDH
   H2O [cytosol] + L-Arginine [cytosol] + Flavin adenine dinucleotide oxidized [cytosol] -> Ammonium [cytosol] + 5-Guanidino-2-oxopentanoate [cytosol] + FADH2 [extracellular space]
   Genes: slr0782

18. MNXR7081
   5-Guanidino-2-oxopentanoate -> 4-Guanidinobutanal + CO2  (cytosol)

19. L-1-pyrroline-3-hydroxy-5-carboxylate dehydrogenase, EC 1.5.1.12
   Nicotinamide adenine dinucleotide + 2 H2O + L-1-Pyrroline-3-hydroxy-5-carboxylate -> H+ + Nicotinamide adenine dinucleotide - reduced + L-erythro-4-Hydroxyglutamate  (cytosol)
   Genes: sll1561

20. L-erythro-4-Hydroxyglutamate_2-oxoglutarate aminotransferase, EC 2.6.1.1
   2-Oxoglutarate + L-erythro-4-Hydroxyglutamate -> L-Glutamate + 4-Hydroxy-2-oxoglutarate  (cytosol)
   Genes: (sll0402) or (sll0480) or (slr0036)

21. arginase, EC 3.5.3.1
   H2O + L-Arginine -> Urea + Ornithine  (cytosol)
   Genes: sml0007

22. ornithine transaminase, EC 2.6.1.13
   2-Oxoglutarate + Ornithine -> L-Glutamate + L-Glutamate 5-semialdehyde  (cytosol)

23. puta3, EC 1.5.1.12
   Nicotinamide adenine dinucleotide + H2O + L-Glutamate 5-semialdehyde -> 2 H+ + Nicotinamide adenine dinucleotide - reduced + L-Glutamate  (cytosol)
   Genes: sll1561

24. N4-Acetylaminobutanal_NAD+ oxidoreductase, EC 1.2.1.3
   Nicotinamide adenine dinucleotide + H2O + N4-Acetylaminobutanal -> 2 H+ + Nicotinamide adenine dinucleotide - reduced + 4-Acetamidobutanoate  (cytosol)
   Genes: slr0091

25. phosphoglycerate dehydrogenase reversible, EC 1.1.1.95
   Nicotinamide adenine dinucleotide + 3-Phospho-D-glycerate -> H+ + Nicotinamide adenine dinucleotide - reduced + 3-Phosphohydroxypyruvate  (cytosol)
   Genes: sll1908

26. L-Arginine deiminase, EC 3.5.3.6
   H2O + L-Arginine -> Ammonium + L-Citrulline  (cytosol)
   Genes: sll1336

27. glycine hydroxymethyltransferase, reversible, EC 2.1.2.1
   5,6,7,8-Tetrahydrofolate + L-Serine <-> H2O + Glycine + 5,10-Methylenetetrahydrofolate  (cytosol)
   Genes: sll1931

28. Glycine Cleavage System, EC 1.4.4.2
   Nicotinamide adenine dinucleotide + 5,6,7,8-Tetrahydrofolate + Glycine -> Nicotinamide adenine dinucleotide - reduced + CO2 + Ammonium + 5,10-Methylenetetrahydrofolate  (cytosol)
   Genes: slr0293 and sll0171 and slr0879 and slr1096

29. Glycyl-tRNA synthetase, EC 6.1.1.14
   ATP + Glycine + tRNA(Gly) -> Diphosphate + AMP + Glycyl-tRNA(Gly)  (cytosol)
   Genes: slr0638 and slr0220

30. Aminobutyraldehyde dehydrogenase, EC 1.2.1.19
   Nicotinamide adenine dinucleotide + H2O + 4-Aminobutanal -> 2 H+ + Nicotinamide adenine dinucleotide - reduced + 4-Aminobutanoate  (cytosol)
   Genes: slr0091

31. L-serine ammonia-lyase, EC 4.3.1.19
   L-Serine -> Pyruvate + Ammonium  (cytosol)
   Genes: slr2072

32. Prolyl-tRNA synthetase, EC 6.1.1.15
   ATP + L-Proline + tRNA(Pro) -> Diphosphate + AMP + L-Prolyl-tRNA(Pro)  (cytosol)
   Genes: sll1425

33. pyrroline-5-carboxylate reductase(nadph), EC 1.5.1.2
   2 H+ + Nicotinamide adenine dinucleotide phosphate - reduced + 1-Pyrroline-5-carboxylate -> Nicotinamide adenine dinucleotide phosphate + L-Proline  (cytosol)
   Genes: slr0661

34. Proline dehydrogenase, EC 1.5.99.8
   Flavin adenine dinucleotide oxidized [cytosol] + L-Proline [cytosol] -> H+ [cytosol] + FADH2 [extracellular space] + 1-Pyrroline-5-carboxylate [cytosol]
   Genes: sll1561

35. 1-pyrroline-5-carboxylate dehydrogenase, EC 1.5.1.12
   Nicotinamide adenine dinucleotide + 2 H2O + 1-Pyrroline-5-carboxylate -> H+ + Nicotinamide adenine dinucleotide - reduced + L-Glutamate  (cytosol)
   Genes: sll1561

36. pyrroline-5-carboxylate reductase(nadh), EC 1.5.1.2
   2 H+ + Nicotinamide adenine dinucleotide - reduced + 1-Pyrroline-5-carboxylate -> Nicotinamide adenine dinucleotide + L-Proline  (cytosol)
   Genes: slr0661

Genes: slr0661, slr0293, sll0171, slr0879, slr1096, slr1703, sll1561, sll0078, sll0828, sll1425, sll1760, sll0502, slr0662, slr1312, slr0782, sll0402, sll0480, slr0036, sll1077, sll0228, sml0007, slr0091, sll1172, sll1688, slr0638, slr0220, sll0428, sll0191, sll1908, slr2072, sll1336, sll1931

Subsystem: Arginine and proline metabolism